Drug metabolism - cytochrome P450 in Francisella tularensis subsp. novicida PA10-7858
Subsystem of 1386968.3 (emmamglass/PATHGENN), a genome-scale metabolic model of Francisella tularensis subsp. novicida PA10-7858. It holds 4 reactions and 5 genes.
The model file names no subsystems; reactions are grouped by the subsystem or pathway that their identifiers have in BiGG, VMH, KEGG or MetaCyc, so a group may be only a fragment of its pathway.
The model names genes by KEGG entries, such as samy:DB32_006865. These are probably homologs, not this organism's own genes.

1. 4-Glutathionyl Cyclophosphamide Hydrolase, EC 2.5.1.18
   Aldophosphamide + GSH <=> 4-Glutathionyl cyclophosphamide + H2O  (cytosol)
   Genes: samy:DB32_006865 or cep:Cri9333_1664 or calo:Cal7507_4477

2. 2-phenyl-1,3-propanediol monocarbamate:NAD+ oxidoreductase, EC 1.1.1.1
   2-Phenyl-1,3-propanediol monocarbamate + NAD <=> 3-Carbamoyl-2-phenylpropionaldehyde + NADH + H+  (cytosol)
   Genes: fcf:FNFX1_0402 or efa:EF0111

3. 4-hydroxy-5-phenyltetrahydro-1,3-oxazin-2-one:NAD+ oxidoreductase, EC 1.1.1.1
   4-Hydroxy-5-phenyltetrahydro-1,3-oxazin-2-one + NAD => 5-Phenyl-1,3-oxazinane-2,4-dione + NADH + H+  (cytosol)
   Genes: fcf:FNFX1_0402 or efa:EF0111

4. alcophosphamide:NAD+ oxidoreductase, EC 1.1.1.1
   NADH + H+ + Aldophosphamide <=> Alcophosphamide + NAD  (cytosol)
   Genes: fcf:FNFX1_0402 or efa:EF0111

Genes: samy:DB32_006865, cep:Cri9333_1664, calo:Cal7507_4477, fcf:FNFX1_0402, efa:EF0111